1261070.4 (emmamglass/Gardnerella_Pangenome): Thiamine metabolism
Organism: Gardnerella vaginalis JCP8481B
7 reactions and 5 genes.
The model file names no subsystems; reactions are grouped by the subsystem or pathway that their identifiers have in BiGG, VMH, KEGG or MetaCyc, so a group may be only a fragment of its pathway.
Identifiers like gva:HMPREF0424_1286 are KEGG genes, often of other species, which seem to stand in for this genome's matching genes.

- Glycine → Iminoglycine + 2 H+ in the cytosol. glycine oxidase (EC 1.4.3.19), encoded by gva:HMPREF0424_1286.
- Toxopyrimidine → AIR in the cytosol. rxn02485, encoded by gva:HMPREF0424_0892.
- ATP + Toxopyrimidine ⇌ ADP + H+ + 4-Amino-5-phosphomethyl-2-methylpyrimidine in the cytosol. Hydroxymethylpyrimidine Kinase (Phosphorylating) (EC 2.7.1.49), encoded by gvg:HMPREF0421_20209.
- 4-Amino-5-phosphomethyl-2-methylpyrimidine + ATP ⇌ 4-Amino-2-methyl-5-diphosphomethylpyrimidine + ADP in the cytosol. Hydroxymethylpyrimidine Phosphokinase (EC 2.7.4.7), encoded by gvg:HMPREF0421_20209.
- Thiamine phosphate + H2O → Thiamin + Phosphate + H+ in the cytosol. Rxnqt-4191.D (EC 3.1.3.-, 3.1.3.100, 3.1.3.2), encoded by psuu:Psuf_007680.
- ATP + Thiamin ⇌ AMP + TPP + H+ in the cytosol. Thiamine Pyrophosphokinase (EC 2.7.6.2), encoded by gva:HMPREF0424_0473.
- TPP + H2O ⇌ Phosphate + H+ + Thiamine phosphate in the cytosol. Thiamin Diphosphate Phosphohydrolase (EC 3.6.1.15), encoded by psuu:Psuf_007680.

Genes: psuu:Psuf_007680, gva:HMPREF0424_1286, gva:HMPREF0424_0892, gva:HMPREF0424_0473, gvg:HMPREF0421_20209